One subsystem of AGORA2 Escherichia coli MP021561 3, a genome-scale metabolic model of Escherichia coli MP021561 3, version 2.01: 1157 reactions (part 4 of 6).

- ATP [cytosol] + Glycyl-L-aspartate [periplasm] + H2O [cytosol] -> ADP [cytosol] + Glycyl-L-aspartate [cytosol] + H+ [cytosol] + phosphate [cytosol]. Glycyl-L-aspartate transport via ABC system, periplasmatic, no gene assigned.
- glycine betaine [extracellular space] <-> glycine betaine [periplasm]. glycine betaine diffusion extracellular to periplasm, no gene assigned.
- ATP [cytosol] + glycine betaine [periplasm] + H2O [cytosol] -> ADP [cytosol] + glycine betaine [cytosol] + H+ [cytosol] + phosphate [cytosol]. Glycine betaine transport via ABC system, periplasmatic, no gene assigned.
- glycine betaine [periplasm] + H+ [periplasm] <-> glycine betaine [cytosol] + H+ [cytosol]. Glycine betaine transport via proton symport, reversible, periplasmatic, no gene assigned.
- Glycerol 3-phosphate [extracellular space] <-> Glycerol 3-phosphate [periplasm]. Glycerol 3-phosphate diffusion extracellular to periplasm, no gene assigned.
- ATP [cytosol] + Glycerol 3-phosphate [periplasm] + H2O [cytosol] -> ADP [cytosol] + Glycerol 3-phosphate [cytosol] + H+ [cytosol] + phosphate [cytosol]. sn-Glycerol 3-phosphate transport via ABC system, periplasmatic (EC 3.6.3.20), no gene assigned.
- Glycerol 3-phosphate [periplasm] + H+ [periplasm] -> Glycerol 3-phosphate [cytosol] + H+ [cytosol]. glycerol-3-phosphate transport in via proton symport irreversible, periplasmatic, no gene assigned.
- glycolate [extracellular space] <-> glycolate [periplasm]. glycolate diffusion extracellular to periplasm, no gene assigned.
- glycolate [periplasm] + H+ [periplasm] <-> glycolate [cytosol] + H+ [cytosol]. glycolate transport via proton symport, reversible, periplasmatic, no gene assigned.
- Gly-Cys [extracellular space] <-> Gly-Cys [periplasm]. Gly-Cys diffusion extracellular to periplasm, no gene assigned.
- ATP [cytosol] + Gly-Cys [periplasm] + H2O [cytosol] -> ADP [cytosol] + Gly-Cys [cytosol] + H+ [cytosol] + phosphate [cytosol]. Gly-Cys ABC transporter, periplasmatic, no gene assigned.
- Glycerol [extracellular space] <-> Glycerol [periplasm]. Glycerol diffusion extracellular to periplasm, no gene assigned.
- Glycerol [cytosol] <-> Glycerol [periplasm]. Glycerol Transport via Channel, periplasmatic, no gene assigned.
- Glycyl-L-glutamine [extracellular space] <-> Glycyl-L-glutamine [periplasm]. Glycyl-L-glutamine diffusion extracellular to periplasm, no gene assigned.
- ATP [cytosol] + Glycyl-L-glutamine [periplasm] + H2O [cytosol] -> ADP [cytosol] + Glycyl-L-glutamine [cytosol] + H+ [cytosol] + phosphate [cytosol]. Glycyl-L-glutamine transport via ABC system, periplasmatic, no gene assigned.
- Glycyl-L-glutamate [extracellular space] <-> Glycyl-L-glutamate [periplasm]. Glycyl-L-glutamate diffusion extracellular to periplasm, no gene assigned.
- ATP [cytosol] + Glycyl-L-glutamate [periplasm] + H2O [cytosol] -> ADP [cytosol] + Glycyl-L-glutamate [cytosol] + H+ [cytosol] + phosphate [cytosol]. Glycyl-L-glutamate transport via ABC system, periplasmatic, no gene assigned.
- Glycylleucine [extracellular space] <-> Glycylleucine [periplasm]. Glycylleucine diffusion extracellular to periplasm, no gene assigned.
- Glycylleucine [periplasm] + H+ [periplasm] -> Glycylleucine [cytosol] + H+ [cytosol]. Transport of Glycylleucine by the Apical Pept1 Amino Acid Transporters, periplasmatic, no gene assigned.
- Glycyl-L-methionine [extracellular space] <-> Glycyl-L-methionine [periplasm]. Glycyl-L-methionine diffusion extracellular to periplasm, no gene assigned.
- ATP [cytosol] + Glycyl-L-methionine [periplasm] + H2O [cytosol] -> ADP [cytosol] + Glycyl-L-methionine [cytosol] + H+ [cytosol] + phosphate [cytosol]. Glycyl-L-methionine transport via ABC system, periplasmatic, no gene assigned.
- Glycylphenylalanine [extracellular space] <-> Glycylphenylalanine [periplasm]. Glycylphenylalanine diffusion extracellular to periplasm, no gene assigned.
- ATP [cytosol] + Glycylphenylalanine [periplasm] + H2O [cytosol] -> ADP [cytosol] + Glycylphenylalanine [cytosol] + H+ [cytosol] + phosphate [cytosol]. Glycyl-L-phenylalanine transport via ABC system, periplasmatic, no gene assigned.
- Glycylproline [extracellular space] <-> Glycylproline [periplasm]. Glycylproline diffusion extracellular to periplasm, no gene assigned.
- ATP [cytosol] + Glycylproline [periplasm] + H2O [cytosol] -> ADP [cytosol] + Glycylproline [cytosol] + H+ [cytosol] + phosphate [cytosol]. Glycyl-L-proline transport via ABC system, periplasmatic, no gene assigned.
- Glycyl-L-tyrosine [extracellular space] <-> Glycyl-L-tyrosine [periplasm]. Glycyl-L-tyrosine diffusion extracellular to periplasm, no gene assigned.
- ATP [cytosol] + Glycyl-L-tyrosine [periplasm] + H2O [cytosol] -> ADP [cytosol] + Glycyl-L-tyrosine [cytosol] + H+ [cytosol] + phosphate [cytosol]. Glycyl-L-tyrosine transport via ABC system, periplasmatic, no gene assigned.
- Glycine [extracellular space] <-> Glycine [periplasm]. Glycine diffusion extracellular to periplasm, no gene assigned.
- Glycine [periplasm] + H+ [periplasm] <-> Glycine [cytosol] + H+ [cytosol]. Glycine Reversible Transport via Proton Symport, periplasmatic, no gene assigned.
- Gemfibrozil 1-O-Beta-Glucuronide [extracellular space] <-> Gemfibrozil 1-O-Beta-Glucuronide [periplasm]. Gemfibrozil 1-O-Beta-Glucuronide diffusion extracellular to periplasm, no gene assigned.
- Gemfibrozil 1-O-Beta-Glucuronide [periplasm] + H+ [periplasm] -> Gemfibrozil 1-O-Beta-Glucuronide [cytosol] + H+ [cytosol]. Glucuronate transport in via proton symport Gemfibrozil 1-O-Beta-Glucuronide, periplasmatic, no gene assigned.
- M3 Glucuronide [extracellular space] <-> M3 Glucuronide [periplasm]. M3 Glucuronide diffusion extracellular to periplasm, no gene assigned.
- M3 Glucuronide [periplasm] + H+ [periplasm] -> M3 Glucuronide [cytosol] + H+ [cytosol]. Glucuronate transport in via proton symport M3 Glucuronide, periplasmatic, no gene assigned.
- Gemfibrozil M3 (Benzoic Acid Metabolite) [cytosol] -> Gemfibrozil M3 (Benzoic Acid Metabolite) [periplasm]. beta-glucuronidase reaction product export Gemfibrozil M3 (Benzoic Acid Metabolite), periplasmatic, no gene assigned.
- Gemfibrozil M3 (Benzoic Acid Metabolite) [extracellular space] <-> Gemfibrozil M3 (Benzoic Acid Metabolite) [periplasm]. Gemfibrozil M3 (Benzoic Acid Metabolite) diffusion extracellular to periplasm, no gene assigned.
- M2 Glucuronide [extracellular space] <-> M2 Glucuronide [periplasm]. M2 Glucuronide diffusion extracellular to periplasm, no gene assigned.
- M2 Glucuronide [periplasm] + H+ [periplasm] -> M2 Glucuronide [cytosol] + H+ [cytosol]. Glucuronate transport in via proton symport M2 Glucuronide, periplasmatic, no gene assigned.
- Gemfibrozil M2 (Benzyl Alcohol Metabolite) [cytosol] -> Gemfibrozil M2 (Benzyl Alcohol Metabolite) [periplasm]. beta-glucuronidase reaction product export Gemfibrozil M2 (Benzyl Alcohol Metabolite), periplasmatic, no gene assigned.
- Gemfibrozil M2 (Benzyl Alcohol Metabolite) [extracellular space] <-> Gemfibrozil M2 (Benzyl Alcohol Metabolite) [periplasm]. Gemfibrozil M2 (Benzyl Alcohol Metabolite) diffusion extracellular to periplasm, no gene assigned.
- M1 Glucuronide [extracellular space] <-> M1 Glucuronide [periplasm]. M1 Glucuronide diffusion extracellular to periplasm, no gene assigned.
- M1 Glucuronide [periplasm] + H+ [periplasm] -> M1 Glucuronide [cytosol] + H+ [cytosol]. Glucuronate transport in via proton symport M1 Glucuronide, periplasmatic, no gene assigned.
- Gemfibrozil M1 (4-Ring Hydroxylated Metabolite) [cytosol] -> Gemfibrozil M1 (4-Ring Hydroxylated Metabolite) [periplasm]. beta-glucuronidase reaction product export Gemfibrozil M1 (4-Ring Hydroxylated Metabolite), periplasmatic, no gene assigned.
- Gemfibrozil M1 (4-Ring Hydroxylated Metabolite) [extracellular space] <-> Gemfibrozil M1 (4-Ring Hydroxylated Metabolite) [periplasm]. Gemfibrozil M1 (4-Ring Hydroxylated Metabolite) diffusion extracellular to periplasm, no gene assigned.
- Gemfibrozil [cytosol] -> Gemfibrozil [periplasm]. beta-glucuronidase reaction product export Gemfibrozil, periplasmatic, no gene assigned.
- Gemfibrozil [extracellular space] <-> Gemfibrozil [periplasm]. Gemfibrozil diffusion extracellular to periplasm, no gene assigned.
- Guanosine [extracellular space] <-> Guanosine [periplasm]. Guanosine diffusion extracellular to periplasm, no gene assigned.
- Guanosine [periplasm] + H+ [periplasm] <-> Guanosine [cytosol] + H+ [cytosol]. Guanosine Transport in via Proton Symport Reversible, periplasmatic, no gene assigned.
- glucuronide-thiomethyl-acetaminophen conjugate [extracellular space] <-> glucuronide-thiomethyl-acetaminophen conjugate [periplasm]. glucuronide-thiomethyl-acetaminophen conjugate diffusion extracellular to periplasm, no gene assigned.
- glucuronide-thiomethyl-acetaminophen conjugate [periplasm] + H+ [periplasm] -> glucuronide-thiomethyl-acetaminophen conjugate [cytosol] + H+ [cytosol]. Glucuronate transport in via proton symport glucuronide-thiomethyl-acetaminophen conjugate, periplasmatic, no gene assigned.
- H2O [extracellular space] <-> H2O [periplasm]. Water diffusion extracellular to periplasm, no gene assigned.
- H2O [periplasm] <-> H2O [cytosol]. H2O Transport via Diffusion, periplasmatic, no gene assigned.
- Hydrogen [cytosol] <-> Hydrogen [periplasm]. hydrogen transport, periplasmatic, no gene assigned.
- Hydrogen [extracellular space] <-> Hydrogen [periplasm]. Hydrogen diffusion extracellular to periplasm, no gene assigned.
- Hexadecanoate (n-C16:0) [extracellular space] <-> Hexadecanoate (n-C16:0) [periplasm]. Hexadecanoate (n-C16:0) diffusion extracellular to periplasm, no gene assigned.
- H+ [periplasm] + Hexadecanoate (n-C16:0) [periplasm] -> H+ [cytosol] + Hexadecanoate (n-C16:0) [cytosol]. Hexadecanoate transport via proton symport, periplasmatic, no gene assigned.
- hexanesulfonate [extracellular space] <-> hexanesulfonate [periplasm]. hexanesulfonate diffusion extracellular to periplasm, no gene assigned.
- ATP [cytosol] + H2O [cytosol] + hexanesulfonate [periplasm] -> ADP [cytosol] + H+ [cytosol] + hexanesulfonate [cytosol] + phosphate [cytosol]. hexanesulfonate transport via ABC system, periplasmatic, no gene assigned.
- ATP [cytosol] + H2O [cytosol] + Hg2+ [cytosol] -> ADP [cytosol] + H+ [cytosol] + Hg2+ [periplasm] + phosphate [cytosol]. Mercury (Hg+2) ABC transporter, periplasmatic, no gene assigned.
- Hg2+ [extracellular space] <-> Hg2+ [periplasm]. Hg2+ diffusion extracellular to periplasm, no gene assigned.
- L-histidine [extracellular space] <-> L-histidine [periplasm]. L-histidine diffusion extracellular to periplasm, no gene assigned.
- L-histidine [cytosol] <-> L-histidine [periplasm]. Transport of L-Histidine by Y+ Transporter, periplasmatic, no gene assigned.
- ATP [cytosol] + H2O [cytosol] + L-histidine [periplasm] -> ADP [cytosol] + H+ [cytosol] + L-histidine [cytosol] + phosphate [cytosol]. L-histidine transport via ABC system, periplasmatic (EC 3.6.3.21), no gene assigned.
- H+ [periplasm] + L-histidine [periplasm] -> H+ [cytosol] + L-histidine [cytosol]. L histidine transport in via proton symport, periplasmatic, no gene assigned.
- Hesperetin 3,7-Diglucuronide [extracellular space] <-> Hesperetin 3,7-Diglucuronide [periplasm]. Hesperetin 3,7-Diglucuronide diffusion extracellular to periplasm, no gene assigned.
- H+ [periplasm] + Hesperetin 3,7-Diglucuronide [periplasm] -> H+ [cytosol] + Hesperetin 3,7-Diglucuronide [cytosol]. Glucuronate transport in via proton symport Hesperetin 3 7-Diglucuronide, periplasmatic, no gene assigned.
- Hesperetin 3-O-Glucuronide 7-Sulfate [extracellular space] <-> Hesperetin 3-O-Glucuronide 7-Sulfate [periplasm]. Hesperetin 3-O-Glucuronide 7-Sulfate diffusion extracellular to periplasm, no gene assigned.
- H+ [periplasm] + Hesperetin 3-O-Glucuronide 7-Sulfate [periplasm] -> H+ [cytosol] + Hesperetin 3-O-Glucuronide 7-Sulfate [cytosol]. Glucuronate transport in via proton symport Hesperetin 3-O-Glucuronide 7-Sulfate, periplasmatic, no gene assigned.
- Hesperetin 3-O-Glucuronide (Aglycone Of Hesperidin) [extracellular space] <-> Hesperetin 3-O-Glucuronide (Aglycone Of Hesperidin) [periplasm]. Hesperetin 3-O-Glucuronide (Aglycone Of Hesperidin) diffusion extracellular to periplasm, no gene assigned.
- H+ [periplasm] + Hesperetin 3-O-Glucuronide (Aglycone Of Hesperidin) [periplasm] -> H+ [cytosol] + Hesperetin 3-O-Glucuronide (Aglycone Of Hesperidin) [cytosol]. Glucuronate transport in via proton symport Hesperetin 3-O-Glucuronide (Aglycone Of Hesperidin), periplasmatic, no gene assigned.
- Hesperetin 3-O-Glucuronide (Aglycone Of Hesperidin) [cytosol] -> Hesperetin 3-O-Glucuronide (Aglycone Of Hesperidin) [periplasm]. beta-glucuronidase reaction product export Hesperetin 3-O-Glucuronide (Aglycone Of Hesperidin), periplasmatic, no gene assigned.
- Hesperetin 3-O-Sulfate [cytosol] -> Hesperetin 3-O-Sulfate [periplasm]. beta-glucuronidase reaction product export Hesperetin 3-O-Sulfate, periplasmatic, no gene assigned.
- Hesperetin 3-O-Sulfate [extracellular space] <-> Hesperetin 3-O-Sulfate [periplasm]. Hesperetin 3-O-Sulfate diffusion extracellular to periplasm, no gene assigned.
- Hesperetin 7-O-Glucuronide 3-Sulfate [extracellular space] <-> Hesperetin 7-O-Glucuronide 3-Sulfate [periplasm]. Hesperetin 7-O-Glucuronide 3-Sulfate diffusion extracellular to periplasm, no gene assigned.
- H+ [periplasm] + Hesperetin 7-O-Glucuronide 3-Sulfate [periplasm] -> H+ [cytosol] + Hesperetin 7-O-Glucuronide 3-Sulfate [cytosol]. Glucuronate transport in via proton symport Hesperetin 7-O-Glucuronide 3-Sulfate, periplasmatic, no gene assigned.
- Hesperetin 7-O-Glucuronide (Aglycone Of Hesperidin) [extracellular space] <-> Hesperetin 7-O-Glucuronide (Aglycone Of Hesperidin) [periplasm]. Hesperetin 7-O-Glucuronide (Aglycone Of Hesperidin) diffusion extracellular to periplasm, no gene assigned.
- H+ [periplasm] + Hesperetin 7-O-Glucuronide (Aglycone Of Hesperidin) [periplasm] -> H+ [cytosol] + Hesperetin 7-O-Glucuronide (Aglycone Of Hesperidin) [cytosol]. Glucuronate transport in via proton symport Hesperetin 7-O-Glucuronide (Aglycone Of Hesperidin), periplasmatic, no gene assigned.
- Hesperetin 7-O-Glucuronide (Aglycone Of Hesperidin) [cytosol] -> Hesperetin 7-O-Glucuronide (Aglycone Of Hesperidin) [periplasm]. beta-glucuronidase reaction product export Hesperetin 7-O-Glucuronide (Aglycone Of Hesperidin), periplasmatic, no gene assigned.
- Hesperetin 7-O-Sulfate [cytosol] -> Hesperetin 7-O-Sulfate [periplasm]. beta-glucuronidase reaction product export Hesperetin 7-O-Sulfate, periplasmatic, no gene assigned.
- Hesperetin 7-O-Sulfate [extracellular space] <-> Hesperetin 7-O-Sulfate [periplasm]. Hesperetin 7-O-Sulfate diffusion extracellular to periplasm, no gene assigned.
- Hesperetin [cytosol] -> Hesperetin [periplasm]. beta-glucuronidase reaction product export Hesperetin, periplasmatic, no gene assigned.
- Hesperetin [extracellular space] <-> Hesperetin [periplasm]. Hesperetin diffusion extracellular to periplasm, no gene assigned.
- Hypoxanthine [extracellular space] <-> Hypoxanthine [periplasm]. Hypoxanthine diffusion extracellular to periplasm, no gene assigned.
- Hypoxanthine [periplasm] -> Hypoxanthine [cytosol]. Hypoxanthine transport irreversible, periplasmatic, no gene assigned.
- H+ [extracellular space] <-> H+ [periplasm]. proton diffusion extracellular to periplasm, no gene assigned.
- ibuprofen acyl glucuronide [extracellular space] <-> ibuprofen acyl glucuronide [periplasm]. ibuprofen acyl glucuronide diffusion extracellular to periplasm, no gene assigned.
- H+ [periplasm] + ibuprofen acyl glucuronide [periplasm] -> H+ [cytosol] + ibuprofen acyl glucuronide [cytosol]. Glucuronate transport in via proton symport ibuprofen acyl glucuronide, periplasmatic, no gene assigned.
- ibuprofen-S [cytosol] -> ibuprofen-S [periplasm]. beta-glucuronidase reaction product export ibuprofen-S, periplasmatic, no gene assigned.
- ibuprofen-S [extracellular space] <-> ibuprofen-S [periplasm]. ibuprofen-S diffusion extracellular to periplasm, no gene assigned.
- L-Idonate [extracellular space] <-> L-Idonate [periplasm]. L-Idonate diffusion extracellular to periplasm, no gene assigned.
- H+ [periplasm] + L-Idonate [periplasm] <-> H+ [cytosol] + L-Idonate [cytosol]. L-idonate transport via proton symport, reversible, periplasmatic (EC 3.6.3), no gene assigned.
- L-isoleucine [extracellular space] <-> L-isoleucine [periplasm]. L-isoleucine diffusion extracellular to periplasm, no gene assigned.
- ATP [cytosol] + H2O [cytosol] + L-isoleucine [periplasm] -> ADP [cytosol] + H+ [cytosol] + L-isoleucine [cytosol] + phosphate [cytosol]. L-isoleucine transport via ABC system, periplasmatic, no gene assigned.
- H+ [periplasm] + L-isoleucine [periplasm] <-> H+ [cytosol] + L-isoleucine [cytosol]. L-isoleucine reversible transport via proton symport, periplasmatic, no gene assigned.
- Indomethacin Glucuronide [extracellular space] <-> Indomethacin Glucuronide [periplasm]. Indomethacin Glucuronide diffusion extracellular to periplasm, no gene assigned.
- H+ [periplasm] + Indomethacin Glucuronide [periplasm] -> H+ [cytosol] + Indomethacin Glucuronide [cytosol]. Glucuronate transport in via proton symport Indomethacin Glucuronide, periplasmatic, no gene assigned.
- Indomethacin [cytosol] -> Indomethacin [periplasm]. beta-glucuronidase reaction product export Indomethacin, periplasmatic, no gene assigned.
- Indomethacin [extracellular space] <-> Indomethacin [periplasm]. Indomethacin diffusion extracellular to periplasm, no gene assigned.
- indole-3-acetate [extracellular space] <-> indole-3-acetate [periplasm]. indole-3-acetate diffusion extracellular to periplasm, no gene assigned.
- H+ [periplasm] + indole-3-acetate [periplasm] <-> H+ [cytosol] + indole-3-acetate [cytosol]. Indole-3-acetate transport in via proton symport reversible, periplasmatic, no gene assigned.
- Indole [extracellular space] <-> Indole [periplasm]. Indole diffusion extracellular to periplasm, no gene assigned.
- H+ [periplasm] + Indole [periplasm] <-> H+ [cytosol] + Indole [cytosol]. Indole transport via proton symport, reversible, periplasmatic, no gene assigned.
- Inosine [extracellular space] <-> Inosine [periplasm]. Inosine diffusion extracellular to periplasm, no gene assigned.
- H+ [periplasm] + Inosine [periplasm] <-> H+ [cytosol] + Inosine [cytosol]. Inosine Transport in via Proton Symport, Reversible, periplasmatic, no gene assigned.
- Indanyl Glucuronide M1 [extracellular space] <-> Indanyl Glucuronide M1 [periplasm]. Indanyl Glucuronide M1 diffusion extracellular to periplasm, no gene assigned.
- H+ [periplasm] + Indanyl Glucuronide M1 [periplasm] -> H+ [cytosol] + Indanyl Glucuronide M1 [cytosol]. Glucuronate transport in via proton symport Indanyl Glucuronide M1, periplasmatic, no gene assigned.
- Indinavir [cytosol] -> Indinavir [periplasm]. beta-glucuronidase reaction product export Indinavir, periplasmatic, no gene assigned.
- Indinavir [extracellular space] <-> Indinavir [periplasm]. Indinavir diffusion extracellular to periplasm, no gene assigned.
- Isethionic acid [extracellular space] <-> Isethionic acid [periplasm]. Isethionic acid diffusion extracellular to periplasm, no gene assigned.
- ATP [cytosol] + H2O [cytosol] + Isethionic acid [periplasm] -> ADP [cytosol] + H+ [cytosol] + Isethionic acid [cytosol] + phosphate [cytosol]. isethionate transport via ABC system, periplasmatic, no gene assigned.
- Isoniazid [extracellular space] <-> Isoniazid [periplasm]. Isoniazid diffusion extracellular to periplasm, no gene assigned.
- Isoniazid [periplasm] <-> Isoniazid [cytosol]. Isoniazid permease, periplasmatic, no gene assigned.
- Isosorbide 5-Mononitrate 2-Beta-D-Glucuronide [extracellular space] <-> Isosorbide 5-Mononitrate 2-Beta-D-Glucuronide [periplasm]. Isosorbide 5-Mononitrate 2-Beta-D-Glucuronide diffusion extracellular to periplasm, no gene assigned.
- H+ [periplasm] + Isosorbide 5-Mononitrate 2-Beta-D-Glucuronide [periplasm] -> H+ [cytosol] + Isosorbide 5-Mononitrate 2-Beta-D-Glucuronide [cytosol]. Glucuronate transport in via proton symport Isosorbide 5-Mononitrate 2-Beta-D-Glucuronide, periplasmatic, no gene assigned.
- Isosorbide 5-Mononitrate [cytosol] -> Isosorbide 5-Mononitrate [periplasm]. beta-glucuronidase reaction product export Isosorbide 5-Mononitrate, periplasmatic, no gene assigned.
- Isosorbide 5-Mononitrate [extracellular space] <-> Isosorbide 5-Mononitrate [periplasm]. Isosorbide 5-Mononitrate  diffusion extracellular to periplasm, no gene assigned.
- Ketoprofen Glucuronide [extracellular space] <-> Ketoprofen Glucuronide [periplasm]. Ketoprofen Glucuronide diffusion extracellular to periplasm, no gene assigned.
- H+ [periplasm] + Ketoprofen Glucuronide [periplasm] -> H+ [cytosol] + Ketoprofen Glucuronide [cytosol]. Glucuronate transport in via proton symport Ketoprofen Glucuronide, periplasmatic, no gene assigned.
- Ketoprofen (2-(3-Benzoylphenyl)Propionic Acid) [cytosol] -> Ketoprofen (2-(3-Benzoylphenyl)Propionic Acid) [periplasm]. beta-glucuronidase reaction product export Ketoprofen (2-(3-Benzoylphenyl)Propionic Acid), periplasmatic, no gene assigned.
- Ketoprofen (2-(3-Benzoylphenyl)Propionic Acid) [extracellular space] <-> Ketoprofen (2-(3-Benzoylphenyl)Propionic Acid) [periplasm]. Ketoprofen (2-(3-Benzoylphenyl)Propionic Acid) diffusion extracellular to periplasm, no gene assigned.
- potassium [extracellular space] <-> potassium [periplasm]. potassium diffusion extracellular to periplasm, no gene assigned.
- potassium [periplasm] <-> potassium [cytosol]. potassium transport via uniport reversible (facilitated diffusion), periplasmatic, no gene assigned.
- H+ [periplasm] + potassium [cytosol] -> H+ [cytosol] + potassium [periplasm]. potassium proton antiporter irreversible, periplasmatic, no gene assigned.
- Lactulose [extracellular space] <-> Lactulose [periplasm]. Lactulose diffusion extracellular to periplasm, no gene assigned.
- H+ [periplasm] + Lactulose [periplasm] <-> H+ [cytosol] + Lactulose [cytosol]. Lactulose transport via proton symport, periplasmatic, no gene assigned.
- D-lactate [extracellular space] <-> D-lactate [periplasm]. D-lactate diffusion extracellular to periplasm, no gene assigned.
- H+ [periplasm] + D-lactate [periplasm] <-> H+ [cytosol] + D-lactate [cytosol]. D-Lactate Transport via Proton Symport, periplasmatic, no gene assigned.
- L-lactate [extracellular space] <-> L-lactate [periplasm]. L-lactate diffusion extracellular to periplasm, no gene assigned.
- H+ [periplasm] + L-lactate [periplasm] <-> H+ [cytosol] + L-lactate [cytosol]. L-Lactate Reversible Transport via Proton Symport, periplasmatic, no gene assigned.
- Lactose [extracellular space] <-> Lactose [periplasm]. Lactose diffusion extracellular to periplasm, no gene assigned.
- ATP [cytosol] + H2O [cytosol] + Lactose [periplasm] -> ADP [cytosol] + H+ [cytosol] + Lactose [cytosol] + phosphate [cytosol]. lactose transport via ABC system (import), periplasmatic, no gene assigned.
- H+ [periplasm] + Lactose [periplasm] <-> H+ [cytosol] + Lactose [cytosol]. Lactose transport via proton symport, periplasmatic, no gene assigned.
- L-cysteate(1-) [extracellular space] <-> L-cysteate(1-) [periplasm]. L-cysteate(1-) diffusion extracellular to periplasm, no gene assigned.
- L-cysteate(1-) [periplasm] + ATP [cytosol] + H2O [cytosol] -> L-cysteate(1-) [cytosol] + ADP [cytosol] + H+ [cytosol] + phosphate [cytosol]. L-cysteate transport via ABC system, periplasmatic, no gene assigned.
- L-leucine [extracellular space] <-> L-leucine [periplasm]. L-leucine diffusion extracellular to periplasm, no gene assigned.
- ATP [cytosol] + H2O [cytosol] + L-leucine [periplasm] -> ADP [cytosol] + H+ [cytosol] + L-leucine [cytosol] + phosphate [cytosol]. L-leucine transport via ABC system, periplasmatic, no gene assigned.
- H+ [periplasm] + L-leucine [periplasm] <-> H+ [cytosol] + L-leucine [cytosol]. L-leucine reversible transport via proton symport, periplasmatic, no gene assigned.
- Losartan-E3174/ losartan-M6 [cytosol] -> Losartan-E3174/ losartan-M6 [periplasm]. beta-glucuronidase reaction product export Losartan-E3174/ losartan-M6, periplasmatic, no gene assigned.
- Losartan-E3174/ losartan-M6 [extracellular space] <-> Losartan-E3174/ losartan-M6 [periplasm]. Losartan-E3174/ losartan-M6 diffusion extracellular to periplasm, no gene assigned.
- Losartan-N1-glucuronide [extracellular space] <-> Losartan-N1-glucuronide [periplasm]. Losartan-N1-glucuronide diffusion extracellular to periplasm, no gene assigned.
- H+ [periplasm] + Losartan-N1-glucuronide [periplasm] -> H+ [cytosol] + Losartan-N1-glucuronide [cytosol]. Glucuronate transport in via proton symport Losartan-N1-glucuronide, periplasmatic, no gene assigned.
- Losartan-M4 (glucuronide derivative) [extracellular space] <-> Losartan-M4 (glucuronide derivative) [periplasm]. Losartan-M4 (glucuronide derivative) diffusion extracellular to periplasm, no gene assigned.
- H+ [periplasm] + Losartan-M4 (glucuronide derivative) [periplasm] -> H+ [cytosol] + Losartan-M4 (glucuronide derivative) [cytosol]. Glucuronate transport in via proton symport Losartan-M4 (glucuronide derivative), periplasmatic, no gene assigned.
- Losartan-N2-glucuronide / Losartan-M7 [extracellular space] <-> Losartan-N2-glucuronide / Losartan-M7 [periplasm]. Losartan-N2-glucuronide / Losartan-M7 diffusion extracellular to periplasm, no gene assigned.
- H+ [periplasm] + Losartan-N2-glucuronide / Losartan-M7 [periplasm] -> H+ [cytosol] + Losartan-N2-glucuronide / Losartan-M7 [cytosol]. Glucuronate transport in via proton symport Losartan-N2-glucuronide / Losartan-M7, periplasmatic, no gene assigned.
- Losartan [cytosol] -> Losartan [periplasm]. beta-glucuronidase reaction product export Losartan, periplasmatic, no gene assigned.
- Losartan [extracellular space] <-> Losartan [periplasm]. Losartan diffusion extracellular to periplasm, no gene assigned.
- Glycodeoxycholic Acid [extracellular space] <-> Glycodeoxycholic Acid [periplasm]. Glycodeoxycholic Acid diffusion extracellular to periplasm, no gene assigned.
- Maltohexaose [extracellular space] <-> Maltohexaose [periplasm]. Maltohexaose diffusion extracellular to periplasm, no gene assigned.
- ATP [cytosol] + H2O [cytosol] + Maltohexaose [periplasm] -> ADP [cytosol] + H+ [cytosol] + Maltohexaose [cytosol] + phosphate [cytosol]. maltohexaose transport via ABC system, periplasmatic, no gene assigned.
- maltotriose [extracellular space] <-> maltotriose [periplasm]. maltotriose diffusion extracellular to periplasm, no gene assigned.
- ATP [cytosol] + H2O [cytosol] + maltotriose [periplasm] -> ADP [cytosol] + H+ [cytosol] + maltotriose [cytosol] + phosphate [cytosol]. Maltotriose transport via ABC system, periplasmatic (EC 3.6.3), no gene assigned.
- Maltose [extracellular space] <-> Maltose [periplasm]. Maltose diffusion extracellular to periplasm, no gene assigned.
- ATP [cytosol] + H2O [cytosol] + Maltose [periplasm] -> ADP [cytosol] + H+ [cytosol] + Maltose [cytosol] + phosphate [cytosol]. maltose transport via ABC system, periplasmatic (EC 3.6.3.19), no gene assigned.
- Maltose [periplasm] + Phosphoenolpyruvate [cytosol] -> Maltose 6-phosphate [cytosol] + Pyruvate [cytosol]. maltose transport via PEP:Pyr PTS, periplasmatic, no gene assigned.
- L-malate [extracellular space] <-> L-malate [periplasm]. (S)-malate(2-) diffusion extracellular to periplasm, no gene assigned.
- 2 H+ [periplasm] + L-malate [periplasm] -> 2 H+ [cytosol] + L-malate [cytosol]. Malate transport via proton symport (2 H), periplasmatic, no gene assigned.
- H+ [periplasm] + L-malate [periplasm] <-> H+ [cytosol] + L-malate [cytosol]. L-malate reversible transport via proton symport, periplasmatic, no gene assigned.
- D-Mannose 6-phosphate [extracellular space] <-> D-Mannose 6-phosphate [periplasm]. D-Mannose 6-phosphate diffusion extracellular to periplasm, no gene assigned.
- D-Mannose 6-phosphate [periplasm] + 2 phosphate [cytosol] -> D-Mannose 6-phosphate [cytosol] + 2 phosphate [periplasm]. Mannose-6-phosphate transport via phosphate antiport, periplasmatic, no gene assigned.
- mannotriose (beta-1,4) [extracellular space] <-> mannotriose (beta-1,4) [periplasm]. mannotriose (beta-1,4) diffusion extracellular to periplasm, no gene assigned.
- ATP [cytosol] + H2O [cytosol] + mannotriose (beta-1,4) [periplasm] -> ADP [cytosol] + H+ [cytosol] + mannotriose (beta-1,4) [cytosol] + phosphate [cytosol]. mannotriose transport via ABC transporter, periplasmatic, no gene assigned.
- D-Mannose [extracellular space] <-> D-Mannose [periplasm]. D-Mannose diffusion extracellular to periplasm, no gene assigned.
- ATP [cytosol] + H2O [cytosol] + D-Mannose [periplasm] -> ADP [cytosol] + H+ [cytosol] + D-Mannose [cytosol] + phosphate [cytosol]. mannose transport via ABC transporter, periplasmatic, no gene assigned.
- D-Mannose [periplasm] + Phosphoenolpyruvate [cytosol] -> D-Mannose 6-phosphate [cytosol] + Pyruvate [cytosol]. D-mannose transport via PEP:Pyr PTS, periplasmatic, no gene assigned.
- Midazolam-Glucuronide [extracellular space] <-> Midazolam-Glucuronide [periplasm]. Midazolam-Glucuronide diffusion extracellular to periplasm, no gene assigned.
- H+ [periplasm] + Midazolam-Glucuronide [periplasm] -> H+ [cytosol] + Midazolam-Glucuronide [cytosol]. Glucuronate transport in via proton symport Midazolam-glucuronide, periplasmatic, no gene assigned.
- Midazolam Glucuronide [extracellular space] <-> Midazolam Glucuronide [periplasm]. Midazolam Glucuronide diffusion extracellular to periplasm, no gene assigned.
- H+ [periplasm] + Midazolam Glucuronide [periplasm] -> H+ [cytosol] + Midazolam Glucuronide [cytosol]. Glucuronate transport in via proton symport Midazolam Glucuronide, periplasmatic, no gene assigned.
- Midazolam [cytosol] -> Midazolam [periplasm]. beta-glucuronidase reaction product export Midazolam, periplasmatic, no gene assigned.
- Midazolam [extracellular space] <-> Midazolam [periplasm]. Midazolam diffusion extracellular to periplasm, no gene assigned.
- Melibiose [extracellular space] <-> Melibiose [periplasm]. Melibiose diffusion extracellular to periplasm, no gene assigned.
- H+ [periplasm] + Melibiose [periplasm] <-> H+ [cytosol] + Melibiose [cytosol]. Melibiose transport in via symport, reversible, periplasmatic, no gene assigned.
- methanol [extracellular space] <-> methanol [periplasm]. methanol diffusion extracellular to periplasm, no gene assigned.
- methanol [periplasm] <-> methanol [cytosol]. Methanol Diffusion, periplasmatic, no gene assigned.
- L-methionyl-L-alanine [extracellular space] <-> L-methionyl-L-alanine [periplasm]. L-methionyl-L-alanine diffusion extracellular to periplasm, no gene assigned.
- ATP [cytosol] + H2O [cytosol] + L-methionyl-L-alanine [periplasm] -> ADP [cytosol] + H+ [cytosol] + L-methionyl-L-alanine [cytosol] + phosphate [cytosol]. L-methionyl-L-alanine transport via ABC system, periplasmatic, no gene assigned.
- L-methionine-R-sulfoxide [extracellular space] <-> L-methionine-R-sulfoxide [periplasm]. L-methionine-R-sulfoxide diffusion extracellular to periplasm, no gene assigned.
- ATP [cytosol] + H2O [cytosol] + L-methionine-R-sulfoxide [periplasm] -> ADP [cytosol] + H+ [cytosol] + L-methionine-R-sulfoxide [cytosol] + phosphate [cytosol]. L-methionine R-oxide transport via ABC system, periplasmatic, no gene assigned.
- L-Methionine Sulfoxide [extracellular space] <-> L-Methionine Sulfoxide [periplasm]. L-Methionine Sulfoxide diffusion extracellular to periplasm, no gene assigned.
- ATP [cytosol] + H2O [cytosol] + L-Methionine Sulfoxide [periplasm] -> ADP [cytosol] + H+ [cytosol] + L-Methionine Sulfoxide [cytosol] + phosphate [cytosol]. L-methionine S-oxide transport via ABC system, periplasmatic, no gene assigned.
- D-Methionine [extracellular space] <-> D-Methionine [periplasm]. D-Methionine diffusion extracellular to periplasm, no gene assigned.
- ATP [cytosol] + H2O [cytosol] + D-Methionine [periplasm] -> ADP [cytosol] + H+ [cytosol] + D-Methionine [cytosol] + phosphate [cytosol]. D-methionine transport via ABC system, periplasmatic, no gene assigned.
- L-methionine [extracellular space] <-> L-methionine [periplasm]. L-methionine diffusion extracellular to periplasm, no gene assigned.
- magnesium [extracellular space] <-> magnesium [periplasm]. magnesium diffusion extracellular to periplasm, no gene assigned.
- ATP [cytosol] + H2O [cytosol] + magnesium [periplasm] -> ADP [cytosol] + H+ [cytosol] + magnesium [cytosol] + phosphate [cytosol]. magnesium transport via ABC system, periplasmatic, no gene assigned.
- magnesium [cytosol] <-> magnesium [periplasm]. magnesium transport in/out via permease (no H+), periplasmatic, no gene assigned.
- Misonidazole Glucuronide [extracellular space] <-> Misonidazole Glucuronide [periplasm]. Misonidazole Glucuronide diffusion extracellular to periplasm, no gene assigned.
- H+ [periplasm] + Misonidazole Glucuronide [periplasm] -> H+ [cytosol] + Misonidazole Glucuronide [cytosol]. Glucuronate transport in via proton symport Misonidazole Glucuronide, periplasmatic, no gene assigned.
- Misonidazole [cytosol] -> Misonidazole [periplasm]. beta-glucuronidase reaction product export Misonidazole, periplasmatic, no gene assigned.
- Misonidazole [extracellular space] <-> Misonidazole [periplasm]. Misonidazole diffusion extracellular to periplasm, no gene assigned.
- Menaquinone 8 [cytosol] <-> Menaquinone 8 [periplasm]. Menaquinone Secretion/ Uptake (Menaquinone 8), periplasmatic, no gene assigned.
- Menaquinone 8 [extracellular space] <-> Menaquinone 8 [periplasm]. Menaquinone 8 diffusion extracellular to periplasm, no gene assigned.
- Mn2+ [extracellular space] <-> Mn2+ [periplasm]. Mn2+ diffusion extracellular to periplasm, no gene assigned.
- ATP [cytosol] + H2O [cytosol] + Mn2+ [periplasm] -> ADP [cytosol] + H+ [cytosol] + Mn2+ [cytosol] + phosphate [cytosol]. manganese transport via ABC system, periplasmatic, no gene assigned.
- H+ [periplasm] + Mn2+ [periplasm] -> H+ [cytosol] + Mn2+ [cytosol]. manganese transport in via proton symport, periplasmatic, no gene assigned.

Subsystem: Transport, periplasmatic